Path2Models BMID000000142466: Aflatoxin biosynthesis
Organism: Staphylococcus aureus (strain 04-02981)
1 reaction and 6 genes.
The model assigns no subsystems; reactions are grouped by the KEGG pathway of their KEGG reaction, so a group may be only a fragment of its pathway. Arrows are two-way because the pipeline did not curate directions.

1. Acetyl-CoA:carbon-dioxide ligase (ADP-forming), EC 6.4.1.2
   H(+) + malonyl-CoA(5-) + ADP + phosphate <=> acetyl-CoA(4-) + ATP + bicarbonate  (intracellular)
   Genes: SA2981_1485 or SA2981_1486 or SA2981_1564 or SA2981_1565 or SA2981_1658 or SA2981_1659
   KEGG R00742